BPE_RA2 (Devlin-Moyer/macaw): Steroid degradation
Organism: an organism or community that the file does not name
5 reactions and 13 genes.

1. 3-hydroxy-9,10-secoandrosta-1,3,5(10)-triene-9,17-dione,FMNH2:oxygen oxidoreductase, EC 1.14.14.12
   Oxygen + Reduced FMN + 3-Hydroxy-9,10-secoandrosta-1,3,5(10)-triene-9,17-dione <-> H2O + FMN + 3,4-Dihydroxy-9,10-secoandrosta-1,3,5(10)-triene-9,17-dione  (system)
   Genes: BP3252

2. androstenedione:acceptor Delta1-oxidoreductase, EC 1.3.99.4
   Acceptor + Androstenedione <-> Reduced acceptor + Androsta-1,4-diene-3,17-dione  (system)
   Genes: BP3500 or BP3504

3. epiandrosterone:NAD+ oxidoreductase, EC 1.1.1.51
   NAD+ + Epiandrosterone <-> NADH + H+ + 5alpha-Androstane-3,17-dione  (system)
   Genes: BP1923 or BP1645

4. dehydroepiandrosterone:NAD+ oxidoreductase, EC 1.1.1.51
   NAD+ + Dehydroepiandrosterone <-> NADH + H+ + 5-Androstene-3,17-dione  (system)
   Genes: BP1923 or BP1645

5. 3-[(3aS,4S,7aS)-7a-methyl-1,5-dioxo-octahydro-1H-inden-4-yl]propanoate:CoA ligase (AMP-forming), EC 6.2.1.41
   ATP + CoA + 3-[(3aS,4S,7aS)-7a-Methyl-1,5-dioxo-octahydro-1H-inden-4-yl]propanoate <-> Diphosphate + AMP + 3-[(3aS,4S,7aS)-7a-Methyl-1,5-dioxo-octahydro-1H-inden-4-yl]propanoyl-CoA  (system)
   Genes: BP2811 or BP0532 or BP0624 or BP2870 or BP0778 or BP0329 or BP0930 or BP3246